One subsystem of AGORA2 Bacillus cereus Rock4 18, a genome-scale metabolic model of Bacillus cereus Rock4 18, version 2.01: 13 reactions and 17 genes.

reaction | equation | compartment | EC | gene rule | PMID
3,4-Dihydroxy-2-butanone-4-phosphate synthase | D-ribulose 5-phosphate(2-) -> 3,4-dihydroxy-2-butanone 4-phosphate + Formate + H+ | cytosol | 4.1.99.12 | 526988.3.4442_6.peg | -
riboflavin synthase | 4-(1-D-Ribitylamino)-5-aminouracil + 3,4-dihydroxy-2-butanone 4-phosphate -> 6,7-Dimethyl-8-(1-D-ribityl)lumazine + 2 H2O + phosphate | cytosol | 2.5.1.9 | 526988.3.4441_8.peg | -
riboflavin synthase | 2 6,7-Dimethyl-8-(1-D-ribityl)lumazine -> 4-(1-D-Ribitylamino)-5-aminouracil + Riboflavin | cytosol | 2.5.1.9 | 526988.3.4443_10.peg | -
Riboflavin Kinase | ATP + Riboflavin -> ADP + FMN + H+ | cytosol | 2.7.1.26 | 526988.3.4196_17_19.peg | -
FMN Adenylyltransferase | ATP + FMN + H+ -> FAD + Diphosphate | cytosol | 2.7.7.2 | 526988.3.4196_17_19.peg | -
diaminohydroxyphosphoribosylaminopryrimidine deaminase (25drapp) | 2,5-Diamino-6-(ribosylamino)-4-(3H)-pyrimidinone 5-phosphate + H2O + H+ -> 5-Amino-6-(5-phosphoribosylamino)uracil + Ammonium | cytosol | 3.5.4.26 | 526988.3.4444_2_5.peg | -
5-amino-6-(5-phosphoribosylamino)uracil reductase | 5-Amino-6-(5-phosphoribosylamino)uracil + H+ + NADPH -> 5-Amino-6-(5-phosphoribitylamino)uracil + NADP+ | cytosol | 1.1.1.193 | 526988.3.4444_2_5.peg | -
pyrimidine phosphatase | 5-Amino-6-(5-phosphoribitylamino)uracil + H2O -> 4-(1-D-Ribitylamino)-5-aminouracil + phosphate | cytosol | 3.1.3.- | - | -
Ferroxidase | 4 Fe2+ + 4 H+ + O2 -> 4 Fe3+ + 2 H2O | cytosol | 1.16.3.1 | BCERE0024_RS09195 or BCERE0024_RS24120 | -
GTP cyclohydrolase II | GTP + 3 H2O -> 2,5-Diamino-6-hydroxy-4-(5-phosphoribosylamino)-pyrimidine + Formate + 2 H+ + Diphosphate | cytosol | 3.5.4.25 | 526988.3.4442_6.peg | -
diaminohydroxyphosphoribosylaminopyrimidine deaminase | 2,5-Diamino-6-hydroxy-4-(5-phosphoribosylamino)-pyrimidine + H2O + H+ -> 5-Amino-6-(5-phosphoribosylamino)uracil + Ammonium | cytosol | 3.5.4.26 | BCERE0024_RS18690 and BCERE0024_RS18690 | -
GTP diphosphokinase | ATP + GTP -> AMP + Guanosine 3-diphosphate 5-triphosphate + H+ | cytosol | 2.7.6.5 | BCERE0024_RS20530 or (BCERE0024_RS04615 or BCERE0024_RS20020 or WP_001262805.1 or WP_001081482.1 or WP_000456209.1) | -
5-Nucleotidase (dTMP) | H2O + NMN -> phosphate + N-Ribosylnicotinamide | cytosol | 3.1.3.35, 3.1.3.5, 3.1.3.89 | BCERE0024_RS14660 or WP_000288769.1 or BCERE0024_RS18735 | -

Genes: 526988.3.4444_2_5.peg, 526988.3.4442_6.peg, BCERE0024_RS18690, BCERE0024_RS09195, BCERE0024_RS24120, 526988.3.4196_17_19.peg, BCERE0024_RS20530, BCERE0024_RS04615, BCERE0024_RS20020, WP_001262805.1, WP_001081482.1, WP_000456209.1, BCERE0024_RS14660, WP_000288769.1, BCERE0024_RS18735, 526988.3.4441_8.peg, 526988.3.4443_10.peg

Subsystem: Vitamin B2 metabolism